Thiamine metabolism in Lactobacillus acidophilus
Subsystem of Lactobacillus acidophilus strain MN-BM-F01 (Tjmoutinho/Lactobacillus), a genome-scale metabolic model of Lactobacillus acidophilus. It holds 4 reactions and 7 genes.
The model file names no subsystems; reactions are grouped by the subsystem or pathway that their identifiers have in BiGG, VMH, KEGG or MetaCyc, so a group may be only a fragment of its pathway.

- ATP + Thiamin <=> AMP + TPP + H+ in the cytosol. ATP:thiamine diphosphotransferase (EC 2.7.6.2), encoded by 1579__SBML_DOT!SBML_DOT__peg_._1340.
- ATP + H+ + Thiamine phosphate <=> ADP + TPP in the cytosol. ATP:thiamin-phosphate phosphotransferase (EC 2.7.4.16), encoded by 1579__SBML_DOT!SBML_DOT__peg_._930.
- H2O + Thiamin => H+ + Toxopyrimidine + 4-Methyl-5--2-hydroxyethyl-thiazole in the cytosol. Thiamin hydrolase (EC 3.5.99.2), encoded by 1579__SBML_DOT!SBML_DOT__peg_._2015.
- Pyruvate + H+ + Glyceraldehyde3-phosphate => CO2 + 1-deoxy-D-xylulose5-phosphate in the cytosol. 1-Deoxy-D-xylulose-5-phosphate pyruvate-lyase (carboxylating) (EC 2.2.1.7), encoded by 1579__SBML_DOT!SBML_DOT__peg_._1589 or 1579__SBML_DOT!SBML_DOT__peg_._1590 or 1579__SBML_DOT!SBML_DOT__peg_._1591 or 1579__SBML_DOT!SBML_DOT__peg_._1592.